# Cardiolipin Biosynthesis CL(i-13:0/a-17:0/i-24:0/i-17:0) (SMP0056227, PW057145)

Organism: Homo sapiens
Category: Disease

## Description
Cardiolipin (CL) is an important component of the inner mitochondrial membrane where it constitutes about 20% of the total lipid composition. It is essential for the optimal function of numerous enzymes that are involved in mitochondrial energy metabolism. (Wikipedia) Cardiolipin biosynthesis occurs mainly in the mitochondria, but there also exists an alternative synthesis route for CDP-diacylglycerol that takes place in the endoplasmic reticulum. This second route may supplement this pathway. All membrane-localized enzymes are coloured dark green in the image. First, dihydroxyacetone phosphate (or glycerone phosphate) from glycolysis is used by the cytosolic enzyme glycerol-3-phosphate dehydrogenase [NAD(+)] to synthesize sn-glycerol 3-phosphate. Second, the mitochondrial outer membrane enzyme glycerol-3-phosphate acyltransferase esterifies an acyl-group to the sn-1 position of sn-glycerol 3-phosphate to form 1-acyl-sn-glycerol 3-phosphate (lysophosphatidic acid or LPA). Third, the enzyme 1-acyl-sn-glycerol-3-phosphate acyltransferase converts LPA into phosphatidic acid (PA or 1,2-diacyl-sn-glycerol 3-phosphate) by esterifying an acyl-group to the sn-2 position of the glycerol backbone. PA is then transferred to the inner mitochondrial membrane to continue cardiolipin synthesis. Fourth, magnesium-dependent phosphatidate cytidylyltransferase catalyzes the conversion of PA into CDP-diacylglycerol. Fifth, CDP-diacylglycerol--glycerol-3-phosphate 3-phosphatidyltransferase synthesizes phosphatidylglycerophosphate (PGP). Sixth, phosphatidylglycerophosphatase and protein-tyrosine phosphatase dephosphorylates PGP to form phosphatidylglycerol (PG). Last, cardiolipin synthase catalyzes the synthesis of cardiolipin by transferring a phosphatidyl group from a second CDP-diacylglycerol to PG. It requires a divalent metal cation cofactor. Newly synthesized cardiolipins undergo remodeling, a process carried out by the enzyme tafazzin. A mutated tafazzin gene disrupts this post-synthetic remodeling and causes Barth syndrome (BTHS), an X-linked human disease (PMID: 16973164). BTHS patients seem to lack acyl specificity and consequently, many potential cardiolipin species can exist (PMID: 16226238).

## Steps
1. NADH + Dihydroxyacetone phosphate + Hydrogen Ion => NAD + Glycerol 3-phosphate; catalyst: Glycerol-3-phosphate dehydrogenase [NAD(+)], cytoplasmic (GPD1)
2. Isotridecanoyl-CoA + Glycerol 3-phosphate => Coenzyme A + LPA(i-13:0/0:0); catalyst: Glycerol-3-phosphate acyltransferase 1, mitochondrial (GPAM)
3. Anteisoheptadecanoyl-CoA + LPA(i-13:0/0:0) => Coenzyme A + PA(i-13:0/a-17:0); catalyst: 1-acyl-sn-glycerol-3-phosphate acyltransferase epsilon (AGPAT5)
4. Cytidine triphosphate + PA(i-13:0/a-17:0) => CDP-DG(i-13:0/a-17:0) + Pyrophosphate; catalyst: Phosphatidate cytidylyltransferase 2 (CDS2); EC 2.7.7.41
5. CDP-DG(i-13:0/a-17:0) + Glycerol 3-phosphate => Cytidine monophosphate + PGP(i-13:0/a-17:0); catalyst: CDP-diacylglycerol--glycerol-3-phosphate 3-phosphatidyltransferase, mitochondrial (PGS1); EC 2.7.8.5
6. Water + PGP(i-13:0/a-17:0) => PG(i-13:0/a-17:0) + Phosphate; catalyst: Phosphatidylglycerophosphatase and protein-tyrosine phosphatase 1 (PTPMT1)
7. CDP-DG(i-24:0/i-17:0) + PG(i-13:0/a-17:0) => Cytidine monophosphate + CL(i-13:0/a-17:0/i-24:0/i-17:0); catalyst: Cardiolipin synthase (CRLS1)

## Linked pathways
Glycolysis via Dihydroxyacetone phosphate

## Proteins
Phosphatidate cytidylyltransferase 2 (CDS2, O95674); Cardiolipin synthase (CRLS1, Q9UJA2); CDP-diacylglycerol--glycerol-3-phosphate 3-phosphatidyltransferase, mitochondrial (PGS1, Q32NB8); Glycerol-3-phosphate acyltransferase 1, mitochondrial (GPAM, Q9HCL2); Glycerol-3-phosphate dehydrogenase [NAD(+)], cytoplasmic (GPD1, P21695); Phosphatidylglycerophosphatase and protein-tyrosine phosphatase 1 (PTPMT1, Q8WUK0); 1-acyl-sn-glycerol-3-phosphate acyltransferase epsilon (AGPAT5, Q9NUQ2)

## Metabolites
Anteisoheptadecanoyl-CoA; CDP-DG(i-13:0/a-17:0); CDP-DG(i-24:0/i-17:0); CL(i-13:0/a-17:0/i-24:0/i-17:0); Coenzyme A; Cytidine monophosphate; Cytidine triphosphate; Dihydroxyacetone phosphate; Glycerol 3-phosphate; Hydrogen Ion; Isotridecanoyl-CoA; LPA(i-13:0/0:0); NAD; NADH; PA(i-13:0/a-17:0); PG(i-13:0/a-17:0); PGP(i-13:0/a-17:0); Phosphate; Pyrophosphate; Water

## References
PMID 16678169, PMID 21173190, PMID 22409430, PMID 18238778, PMID 16460752, PMID 24549054, PMID 7772607, PMID 14702039, PMID 17974005